One subsystem of AGORA2 Rhodococcus rhodochrous ATCC 17895, a genome-scale metabolic model of Rhodococcus rhodochrous ATCC 17895, version 2.01: 21 reactions and 21 genes.

1. aconitase (half-reaction A, Citrate hydro-lyase), EC 4.2.1.3
   Citrate ⇌ cis-Aconitate + Water  (cytosol)
   Genes: L299_RS0102850 and unknown gene

2. aconitase (half-reaction B, Isocitrate hydro-lyase), EC 4.2.1.3
   cis-Aconitate + Water ⇌ Isocitrate  (cytosol)
   Genes: unknown gene and L299_RS0102850

3. Isocitrate lyase, EC 4.1.3.1
   Isocitrate → glyoxylate + Succinate  (cytosol)
   Genes: L299_RS0121770

4. succinate dehydrogenase, EC 1.3.5.2
   Flavin adenine dinucleotide oxidized + Succinate ⇌ Flavin adenine dinucleotide reduced + Fumarate  (cytosol)
   Genes: L299_RS0112115 or L299_RS0112120 or ((L299_RS0117620 or L299_RS0113515 or L299_RS0112125) and (L299_RS0113510 or L299_RS0112130) and unknown gene) or (L299_RS0111385 or L299_RS0110045)

5. fumarate reductase, EC 1.3.99.1
   Fumarate + Menaquinol 8 → Menaquinone 8 + Succinate  (cytosol)
   Genes: (L299_RS0117620 or L299_RS0113515 or L299_RS0112125) or (L299_RS0112115 and unknown genes and L299_RS0112120 and unknown gene and (L299_RS0110045 or L299_RS0111385)) or ((L299_RS0112130 or L299_RS0113510) and (L299_RS0112125 or L299_RS0113515 or L299_RS0117620))

6. Malate dehydrogenase (menaquinone 8 as acceptor), EC 1.1.5.4
   L-malate + Menaquinone 8 → Menaquinol 8 + Oxaloacetate  (cytosol)
   Genes: L299_RS0106965

7. Malate Dehydrogenase, EC 1.1.1.299, 1.1.1.37
   L-malate + Nicotinamide adenine dinucleotide ⇌ proton + Nicotinamide adenine dinucleotide - reduced + Oxaloacetate  (cytosol)
   Genes: L299_RS0110365

8. Oxaloacetate synthase, reversible, EC 2.3.3.1, 2.3.3.3, 4.1.3.7
   Citrate + Coenzyme A + proton ⇌ Acetyl-CoA + Water + Oxaloacetate  (cytosol)
   Genes: L299_RS0103955 or L299_RS0103935

9. succinate dehydrogenase (irreversible), EC 1.3.5.2
   Ubiquinone-8 + Succinate → Fumarate + Ubiquinol-8  (cytosol)
   Genes: (L299_RS0117620 or L299_RS0113515 or L299_RS0112125) or (L299_RS0112120 and (L299_RS0110045 or L299_RS0111385) and unknown genes and L299_RS0112115 and unknown gene) or ((L299_RS0117620 or L299_RS0112125 or L299_RS0113515) and (L299_RS0112130 or L299_RS0113510))

10. fumarate reductase, EC 1.3.99.1
   2-Demethylmenaquinol 8 + Fumarate → 2-Demethylmenaquinone 8 + Succinate  (cytosol)
   Genes: (L299_RS0117620 or L299_RS0113515 or L299_RS0112125) or (L299_RS0112115 and unknown genes and L299_RS0112120 and (L299_RS0110045 or L299_RS0111385) and unknown gene) or ((L299_RS0112130 or L299_RS0113510) and (L299_RS0117620 or L299_RS0112125 or L299_RS0113515))

11. succinyl-CoA synthetase (ADP-forming), EC 6.2.1.5
   ATP + Coenzyme A + Succinate ⇌ ADP + hydrogenphosphate + Succinyl-CoA  (cytosol)
   Genes: L299_RS0100225 and L299_RS0100220

12. succinyl-CoA:enzyme N6-(dihydrolipoyl)lysine S-succinyltransferase, irreversible
   dihydrolipoamide + Succinyl-CoA → S-Succinyldihydrolipoamide + Coenzyme A  (cytosol)
   Genes: L299_RS0123535

13. 3-Carboxy-1-hydroxypropyl-ThPP:lipoamide, EC 1.2.4.2
   3-Carboxy-1-hydroxypropyl-ThPP + lipoamide ⇌ S-Succinyldihydrolipoamide + Thiamine diphosphate  (cytosol)
   Genes: L299_RS0123535

14. 2-oxoglutarate dehydrogenase, EC 1.2.4.2
   2-Oxoglutarate + proton + Thiamine diphosphate → 3-Carboxy-1-hydroxypropyl-ThPP + Carbon dioxide  (cytosol)
   Genes: L299_RS0123535

15. fumarate reductase, EC 1.3.99.1
   Fumarate + Ubiquinol-8 → Ubiquinone-8 + Succinate  (cytosol)

16. Fumarase, EC 4.2.1.2
   Fumarate + Water ⇌ L-malate  (cytosol)
   Genes: L299_RS0106140 or L299_RS0106285

17. (S)-Malate:FAD oxidoreductase, irreversible
   Flavin adenine dinucleotide oxidized + L-malate → Flavin adenine dinucleotide reduced + Oxaloacetate  (cytosol)
   Genes: L299_RS0106965

18. Malate dehydrogenase (ubiquinone 8 as acceptor), EC 1.1.5.4
   L-malate + Ubiquinone-8 → Oxaloacetate + Ubiquinol-8  (cytosol)
   Genes: L299_RS0106965

19. malic enzyme (NAD), EC 1.1.1.38
   L-malate + Nicotinamide adenine dinucleotide → Carbon dioxide + Nicotinamide adenine dinucleotide - reduced + Pyruvate  (cytosol)
   Genes: L299_RS0123585

20. Citrate Lyase, EC 4.1.3.6
   Citrate → Acetate + Oxaloacetate  (cytosol)

21. succinate dehyrdogenase, EC 1.3.99.1
   Flavin adenine dinucleotide reduced + Ubiquinone-8 ⇌ Flavin adenine dinucleotide oxidized + Ubiquinol-8  (cytosol)
   Genes: ((L299_RS0113510 or L299_RS0112130) and (L299_RS0117620 or L299_RS0113515 or L299_RS0112125)) or L299_RS0112115 or L299_RS0112120

Genes: L299_RS0123535, L299_RS0102850, L299_RS0117620, L299_RS0113515, L299_RS0112125, L299_RS0112115, L299_RS0112120, L299_RS0110045, L299_RS0111385, L299_RS0112130, L299_RS0113510, L299_RS0106140, L299_RS0106285, L299_RS0121770, L299_RS0106965, L299_RS0110365, L299_RS0123585, L299_RS0103955, L299_RS0103935, L299_RS0100225, L299_RS0100220

Subsystem: Citric acid cycle